Tyrosine, Tryptophan, and Phenylalanine Metabolism in an organism or community that the file does not name
Subsystem of SRR9220139.asm1 (Gibbons-Lab/2021_microbiome_course_data), a genome-scale metabolic model of an organism or community that the file does not name. It holds 24 reactions and 37 genes.
The model file names no subsystems; reactions are grouped by the subsystem or pathway that their identifiers have in BiGG, VMH, KEGG or MetaCyc, so a group may be only a fragment of its pathway.

- D-Erythrose 4-phosphate + H2O + Phosphoenolpyruvate → 2-Dehydro-3-deoxy-D-arabino-heptonate 7-phosphate + Phosphate in the cytosol. 3-deoxy-D-arabino-heptulosonate 7-phosphate synthetase (EC 2.5.1.54), encoded by k141_118_13 or k141_140_127 or k141_51_30.
- 2-Dehydro-3-deoxy-D-arabino-heptonate 7-phosphate → 3-Dehydroquinate + Phosphate in the cytosol. 3-dehydroquinate synthase (EC 4.2.3.4), encoded by k141_218_46 or k141_62_1.
- 3-Dehydroquinate → 3-Dehydroshikimate + H2O in the cytosol. 3-dehydroquinate dehydratase, irreversible (EC 4.2.1.10), encoded by k141_233_3 or k141_62_1 or k141_78_2 or k141_87_41.
- 3-Dehydroshikimate + H+ + NADPH ⇌ NADP+ + Shikimate in the cytosol. Shikimate dehydrogenase (EC 1.1.1.25, 1.1.1.282), encoded by k141_139_45 or k141_18_7 or k141_233_4 or k141_62_1.
- ATP + Shikimate → ADP + H+ + Shikimate 5-phosphate in the cytosol. Shikimate kinase (EC 2.7.1.71), encoded by k141_204_40 or k141_218_46 or k141_218_47 or k141_62_1.
- Phosphoenolpyruvate + Shikimate 5-phosphate ⇌ 5-O-(1-Carboxyvinyl)-3-phosphoshikimate + Phosphate in the cytosol. 3-phosphoshikimate 1-carboxyvinyltransferase (EC 2.5.1.19), encoded by k141_62_1.
- 5-O-(1-Carboxyvinyl)-3-phosphoshikimate → Chorismate + Phosphate in the cytosol. Chorismate synthase (EC 4.2.3.5), encoded by k141_153_145.
- Chorismate + L-Glutamine → Anthranilate + L-Glutamate + H+ + Pyruvate in the cytosol. Anthranilate synthase (EC 4.1.3.27), encoded by k141_218_23 or k141_224_6 or k141_224_7 or (k141_118_120 and k141_218_23) or (k141_198_67 and k141_224_7) or (k141_218_23 and k141_224_7) or (k141_224_6 and k141_224_7).
- Anthranilate + 5-Phospho-alpha-D-ribose 1-diphosphate → Diphosphate + N-(5-Phospho-D-ribosyl)anthranilate in the cytosol. Anthranilate phosphoribosyltransferase (EC 2.4.2.18), encoded by k141_224_6 or k141_224_7.
- N-(5-Phospho-D-ribosyl)anthranilate → 1-(2-Carboxyphenylamino)-1-deoxy-D-ribulose 5-phosphate in the cytosol. Phosphoribosylanthranilate isomerase (irreversible) (EC 5.3.1.24), encoded by k141_198_66 or k141_224_5.
- 1-(2-Carboxyphenylamino)-1-deoxy-D-ribulose 5-phosphate + H+ → C'-(3-Indolyl)-glycerol 3-phosphate + CO2 + H2O in the cytosol. Indole-3-glycerol-phosphate synthase (EC 4.1.1.48), encoded by k141_218_23 or k141_224_5.
- C'-(3-Indolyl)-glycerol 3-phosphate + L-Serine → Glyceraldehyde 3-phosphate + H2O + L-Tryptophan in the cytosol. Tryptophan synthase (indoleglycerol phosphate) (EC 4.2.1.20), encoded by k141_224_3 or k141_224_4 or (k141_224_3 and k141_224_4).
- H2O + L-Tryptophan ⇌ Indole + Ammonium + Pyruvate in the cytosol. Tryptophanase (L-tryptophan) (EC 4.1.99.1), encoded by k141_180_2.
- Indole + L-Serine → H2O + L-Tryptophan in the cytosol. Tryptophan synthase (indole) (EC 4.2.1.122, 4.2.1.20), encoded by k141_224_4 or (k141_224_3 and k141_224_4).
- C'-(3-Indolyl)-glycerol 3-phosphate → Glyceraldehyde 3-phosphate + Indole in the cytosol. Tryptophan synthase (indoleglycerol phosphate) (EC 4.1.2.8, 4.2.1.20), encoded by k141_224_3 or k141_224_4 or (k141_224_3 and k141_224_4).
- 2-Oxoglutarate + L-Phenylalanine ⇌ L-Glutamate + Phenylpyruvate in the cytosol. Phenylalanine transaminase (EC 2.6.1.1, 2.6.1.5, 2.6.1.57, 2.6.1.9), encoded by k141_115_6 or k141_153_104 or k141_15_20 or k141_196_4 or k141_198_69 or k141_201_27 or k141_233_75 or k141_262_60 or k141_4_28 or k141_54_19.
- 2-Oxoglutarate + L-Tyrosine ⇌ 3-(4-Hydroxyphenyl)pyruvate + L-Glutamate in the cytosol. Tyrosine transaminase (EC 2.6.1.1, 2.6.1.5, 2.6.1.57, 2.6.1.9), encoded by k141_115_6 or k141_153_104 or k141_15_20 or k141_196_4 or k141_198_69 or k141_201_27 or k141_233_75 or k141_262_60 or k141_4_28 or k141_54_19.
- 3-(4-Hydroxyphenyl)pyruvate + L-Glutamate → 2-Oxoglutarate + L-Tyrosine in the cytosol. Tyrosine transaminase  irreversible (EC 2.6.1.1, 2.6.1.5, 2.6.1.57, 2.6.1.9), encoded by k141_201_27 or k141_54_19.
- Chorismate → Prephenate in the cytosol. Chorismate mutase (EC 5.4.99.5), encoded by k141_51_31 or k141_51_32.
- NAD+ + Prephenate → 3-(4-Hydroxyphenyl)pyruvate + CO2 + NADH in the cytosol. Prephenate dehydrogenase (EC 1.3.1.12), encoded by k141_51_31.
- H+ + Prephenate → CO2 + H2O + Phenylpyruvate in the cytosol. Prephenate dehydratase (EC 4.2.1.51, 4.2.1.91), encoded by k141_51_32.
- NAD+ + Quinate → 3-Dehydroquinate + H+ + NADH in the cytosol. Quinate dehydrogenase (EC 1.1.1.24, 1.1.1.282), encoded by k141_233_4.
- NADP+ + Quinate → 3-Dehydroquinate + H+ + NADPH in the cytosol. Quinate dehydrogenase (NADP), encoded by k141_233_4.
- H2O + Phosphotyrosine → Phosphate + L-Tyrosine in the periplasm. Phospho-L-tyrosine phosphatase (periplasmic), encoded by k141_54_17.